protocatechuate degradation I (meta-cleavage pathway) in an organism or community that the file does not name
Subsystem of Andres (Talon-Jost/SynCom), a genome-scale metabolic model of an organism or community that the file does not name. It holds 8 reactions and 25 genes.

reaction | equation | compartment | EC | gene rule | PMID
rxn00004_c0: 4-hydroxy-4-methyl-2-oxoglutarate pyruvate-lyase (pyruvate-forming) | Parapyruvate <=> 2 Pyruvate | cytosol | 4.1.3.17 | gnl_DSMZ_unitig_0_quiver_consensus_2038222_2038704 | -
rxn00255_c0: 4-carboxy-4-hydroxy-2-oxoadipate oxaloacetate-lyase (pyruvate-forming) | 4-Carboxy-4-hydroxy-2-oxoadipate <=> Pyruvate + Oxaloacetate | cytosol | 4.1.3.17 | gnl_DSMZ_unitig_0_quiver_consensus_2038222_2038704 | -
rxn12707_c0: 4-oxalcitromalate aldolase | 4-oxalcitromalate <=> Pyruvate + Oxaloacetate | cytosol | 4.1.3.17 | gnl_DSMZ_unitig_0_quiver_consensus_2038222_2038704 | -
rxn15044_c0: D-4-Hydroxy-2-oxoglutarate glyoxylate-lyase | (2R)-2-hydroxy-4-oxopentanedioate <=> Pyruvate + Glyoxalate | cytosol | 4.1.1.112, 4.1.1.3, 7.2.4.2 | gnl_DSMZ_unitig_0_quiver_consensus_6969781_6967994 or gnl_DSMZ_unitig_0_quiver_consensus_5267955_5267329 | -
rxn00162_c0: oxaloacetate carboxy-lyase (pyruvate-forming) | H+ + Oxaloacetate => CO2 + Pyruvate | cytosol | 4.1.1.112, 4.1.1.3, 7.2.4.2 | gnl_DSMZ_unitig_0_quiver_consensus_6969781_6967994 or gnl_DSMZ_unitig_0_quiver_consensus_521576_522781 | -
rxn00736_c0: methyloxaloacetate carboxy-lyase (2-oxobutanoate-forming) | H+ + Methyloxaloacetate => CO2 + 2-Oxobutyrate | cytosol | 4.1.1.112, 4.1.1.3, 7.2.4.2 | gnl_DSMZ_unitig_0_quiver_consensus_6969781_6967994 | -
rxn03055_c0: 5-carboxymethyl-2-hydroxymuconic-semialdehyde:NAD+ oxidoreductase | H2O + NAD + 5-Carboxymethyl-2-hydroxymuconic semialdehyde <=> 2 H+ + NADH + 5-Carboxymethyl-2-hydroxymuconate | cytosol | 1.2.1.60 | gnl_DSMZ_unitig_0_quiver_consensus_1266793_1265372 or gnl_DSMZ_unitig_0_quiver_consensus_1271596_1270181 or gnl_DSMZ_unitig_0_quiver_consensus_2336076_2337554 or gnl_DSMZ_unitig_0_quiver_consensus_240730_242166 or gnl_DSMZ_unitig_0_quiver_consensus_2675802_2677316 or gnl_DSMZ_unitig_0_quiver_consensus_3129301_3130752 or gnl_DSMZ_unitig_0_quiver_consensus_3474543_3475964 or gnl_DSMZ_unitig_0_quiver_consensus_3929091_3930473 or gnl_DSMZ_unitig_0_quiver_consensus_398703_397282 or gnl_DSMZ_unitig_0_quiver_consensus_4062040_4060589 or gnl_DSMZ_unitig_0_quiver_consensus_4098407_4096932 or gnl_DSMZ_unitig_0_quiver_consensus_4192410_4190968 or gnl_DSMZ_unitig_0_quiver_consensus_4339104_4340543 or gnl_DSMZ_unitig_0_quiver_consensus_5575875_5574460 or gnl_DSMZ_unitig_0_quiver_consensus_5932829_5931387 or gnl_DSMZ_unitig_0_quiver_consensus_6231957_6233459 or gnl_DSMZ_unitig_0_quiver_consensus_6529508_6530965 or gnl_DSMZ_unitig_0_quiver_consensus_6859512_6858040 or gnl_DSMZ_unitig_0_quiver_consensus_819159_820610 or gnl_DSMZ_unitig_0_quiver_consensus_839521_840966 | -
rxn03097_c0: 2-Hydroxy-2-hydropyrone-4,6-dicarboxylate lyase (decyclizing) | 4-Carboxy-2-hydroxymuconate semialdehyde => 2-Hydroxy-2-hydropyrone-4,6-dicarboxylate | cytosol | 5.5.1.1 | gnl_DSMZ_unitig_0_quiver_consensus_4489584_4488469 | -